Salmonella_SEED_model (hariszaf/Salmonella-infantis-GEM): Reactions with no subsystem (part 2 of 3)
Organism: an organism or community that the file does not name
354 reactions and 275 genes.

106. glycerol-3-phosphate acyltransferase (C16:0) (rxn08549_c0), EC 2.3.1.15
   2 H+ + Glycerol-3-phosphate + Palmitoyl-ACP → ACP + 1-hexadecanoyl-sn-glycerol 3-phosphate  (cytosol_0)
   Genes: fig|6666666.963724.peg.4856

107. isotetradecanoyl-CDPdiacylglycerol:sn-glycerol-3-phosphate 3-phosphatidyltransferase (rxn10261_c0), EC 2.7.8.5
   Glycerol-3-phosphate + CDP-1,2-diisotetradecanoylglycerol ⇌ CMP + Diisotetradecanoylphosphatidylglycerophosphate  (cytosol_0)
   Genes: fig|6666666.963724.peg.1493

108. isotetradecanoyl-Phosphatidylglycerophosphate phosphohydrolase (rxn10267_c0), EC 3.1.3.27
   H2O + Diisotetradecanoylphosphatidylglycerophosphate → Phosphate + H+ + Diisotetradecanoylphosphatidylglycerol  (cytosol_0)
   Genes: fig|6666666.963724.peg.3921 or fig|6666666.963724.peg.4331

109. Phosphatidylglycerol synthase (n-C12:0) (rxn09108_c0), EC 2.7.8.5
   Glycerol-3-phosphate + CDP-1,2-didodecanoylglycerol ⇌ CMP + Phosphatidylglycerophosphate didodecanoyl  (cytosol_0)
   Genes: fig|6666666.963724.peg.1493

110. phosphatidylglycerol phosphate phosphatase (n-C14:0) (rxn09101_c0), EC 3.1.3.27
   H2O + Phosphatidylglycerophosphate didodecanoyl → Phosphate + H+ + Phosphatidylglycerol didodecanoyl  (cytosol_0)
   Genes: fig|6666666.963724.peg.3921 or fig|6666666.963724.peg.4331

111. Phosphatidylglycerol synthase (n-C16:1) (rxn09112_c0), EC 2.7.8.5
   Glycerol-3-phosphate + CDP-1,2-dihexadec-9-enoylglycerol ⇌ CMP + Phosphatidylglycerophosphate dihexadec-9-enoyl  (cytosol_0)
   Genes: fig|6666666.963724.peg.1493

112. phosphatidylglycerol phosphate phosphatase (n-C16:1) (rxn09105_c0), EC 3.1.3.27
   H2O + Phosphatidylglycerophosphate dihexadec-9-enoyl → Phosphate + H+ + Phosphatidylglycerol dihexadec-9-enoyl  (cytosol_0)
   Genes: fig|6666666.963724.peg.3921 or fig|6666666.963724.peg.4331

113. Lysophospholipase L1 (2-acylglycerophosphoethanolamine, n-C16:1) (periplasm) (rxn08807_c0), EC 3.1.1.5
   H2O + 1-Acyl-sn-glycero-3-phosphoethanolamine hexadec-9-enoyl ⇌ H+ + Glycerophosphoethanolamine + hexadecenoate  (cytosol_0)
   Genes: fig|6666666.963724.peg.3287

114. Lysophospholipase L2 (2-acylglycerophosphoethanolamine, n-C12:0) (rxn08838_c0), EC 3.1.1.5
   H2O + 2-Acyl-sn-glycero-3-phosphoethanolamine dodecanoyl ⇌ H+ + Glycerophosphoethanolamine + ddca  (cytosol_0)
   Genes: fig|6666666.963724.peg.3287

115. Lysophospholipase L1 (2-acylglycerophosphoethanolamine, n-C18:1) (periplasm) (rxn08809_c0), EC 3.1.1.5
   H2O + L-2-Lysophosphatidylethanolamine ⇌ H+ + Glycerophosphoethanolamine + octadecenoate  (cytosol_0)
   Genes: fig|6666666.963724.peg.3287

116. Lysophospholipase L2 (2-acylglycerophosphoethanolamine, n-C16:0) (rxn08841_c0), EC 3.1.1.5
   H2O + 2-Acyl-sn-glycero-3-phosphoethanolamine (n-C16:0) ⇌ H+ + Palmitate + Glycerophosphoethanolamine  (cytosol_0)
   Genes: fig|6666666.963724.peg.3287

117. Lysophospholipase L1 (2-acylglycerophosphoglycerol, n-C16:0) (periplasm) (rxn08813_c0), EC 3.1.1.5
   H2O + 1-Acyl-sn-glycero-3-phosphoglycerol hexadecanoyl ⇌ H+ + Palmitate + Glycerophosphoglycerol  (cytosol_0)
   Genes: fig|6666666.963724.peg.3287

118. Lysophospholipase L2 (2-acylglycerophosphoglycerol, n-C16:0) (rxn08848_c0), EC 3.1.1.5
   H2O + 2-Acyl-sn-glycero-3-phosphoglycerol hexadecanoyl ⇌ H+ + Palmitate + Glycerophosphoglycerol  (cytosol_0)
   Genes: fig|6666666.963724.peg.3287

119. Lysophospholipase L1 (2-acylglycerophosphoethanolamine, n-C16:0) (periplasm) (rxn08806_c0), EC 3.1.1.5
   H2O + 1-Acyl-sn-glycero-3-phosphoethanolamine hexadecanoyl ⇌ H+ + Palmitate + Glycerophosphoethanolamine  (cytosol_0)
   Genes: fig|6666666.963724.peg.3287

120. Lysophospholipase L2 (2-acylglycerophosphoethanolamine, n-C18:1) (rxn08844_c0), EC 3.1.1.5
   H2O + 2-Acyl-sn-glycero-3-phosphoethanolamine octadec-11-enoyl ⇌ H+ + Glycerophosphoethanolamine + octadecenoate  (cytosol_0)
   Genes: fig|6666666.963724.peg.3287

121. Lysophospholipase L2 (2-acylglycerophosphoethanolamine, n-C14:0) (rxn08839_c0), EC 3.1.1.5
   H2O + 2-Acyl-sn-glycero-3-phosphoethanolamine tetradecanoyl ⇌ H+ + Glycerophosphoethanolamine + Myristic acid  (cytosol_0)
   Genes: fig|6666666.963724.peg.3287

122. Lysophospholipase L2 (2-acylglycerophosphoethanolamine, n-C18:0) (rxn08843_c0), EC 3.1.1.5
   H2O + 2-Acyl-sn-glycero-3-phosphoethanolamine (n-C18:0) ⇌ H+ + Glycerophosphoethanolamine + ocdca  (cytosol_0)
   Genes: fig|6666666.963724.peg.3287

123. Lysophospholipase L1 (2-acylglycerophosphoethanolamine, n-C14:0) (periplasm) (rxn08804_c0), EC 3.1.1.5
   H2O + 1-Acyl-sn-glycero-3-phosphoethanolamine tetradecanoyl ⇌ H+ + Glycerophosphoethanolamine + Myristic acid  (cytosol_0)
   Genes: fig|6666666.963724.peg.3287

124. Lysophospholipase L1 (2-acylglycerophosphoethanolamine, n-C12:0) (periplasm) (rxn08803_c0), EC 3.1.1.5
   H2O + 1-Acyl-sn-glycero-3-phosphoethanolamine dodecanoyl ⇌ H+ + Glycerophosphoethanolamine + ddca  (cytosol_0)
   Genes: fig|6666666.963724.peg.3287

125. Lysophospholipase L1 (2-acylglycerophosphoethanolamine, n-C14:1) (periplasm) (rxn08805_c0), EC 3.1.1.5
   H2O + 1-Acyl-sn-glycero-3-phosphoethanolamine tetradec-7-enoyl ⇌ H+ + Glycerophosphoethanolamine + tetradecenoate  (cytosol_0)
   Genes: fig|6666666.963724.peg.3287

126. Lysophospholipase L2 (2-acylglycerophosphoethanolamine, n-C16:1) (rxn08842_c0), EC 3.1.1.5
   H2O + 2-Acyl-sn-glycero-3-phosphoethanolamine hexadec-9-enoyl ⇌ H+ + Glycerophosphoethanolamine + hexadecenoate  (cytosol_0)
   Genes: fig|6666666.963724.peg.3287

127. Lysophospholipase L1 (2-acylglycerophosphoglycerol, n-C16:1) (periplasm) (rxn08814_c0), EC 3.1.1.5
   H2O + 1-Acyl-sn-glycero-3-phosphoglycerol hexadec-9-enoyl ⇌ H+ + Glycerophosphoglycerol + hexadecenoate  (cytosol_0)
   Genes: fig|6666666.963724.peg.3287

128. Glycerophosphodiester phosphodiesterase (Glycerophosphoglycerol) (rxn08669_c0), EC 3.1.4.46
   H2O + Glycerophosphoglycerol → H+ + Glycerol-3-phosphate + Glycerol  (cytosol_0)
   Genes: fig|6666666.963724.peg.865

129. Glycerol-2-phosphate phosphohydrolase (rxn00766_c0), EC 3.1.3.19
   H2O + Glycerol 2-phosphate ⇌ Phosphate + H+ + Glycerol  (cytosol_0)
   Genes: fig|6666666.963724.peg.683

130. Lysophospholipase L2 (2-acylglycerophosphoglycerol, n-C12:0) (rxn08845_c0), EC 3.1.1.5
   H2O + 2-Acyl-sn-glycero-3-phosphoglycerol dodecanoyl ⇌ H+ + ddca + Glycerophosphoglycerol  (cytosol_0)
   Genes: fig|6666666.963724.peg.3287

131. Lysophospholipase L1 (2-acylglycerophosphoglycerol, n-C12:0) (periplasm) (rxn08810_c0), EC 3.1.1.5
   H2O + 1-Acyl-sn-glycero-3-phosphoglycerol dodecanoyl ⇌ H+ + ddca + Glycerophosphoglycerol  (cytosol_0)
   Genes: fig|6666666.963724.peg.3287

132. Lysophospholipase L1 (2-acylglycerophosphoglycerol, n-C18:0) (periplasm) (rxn08815_c0), EC 3.1.1.5
   H2O + 1-Acyl-sn-glycero-3-phosphoglycerol octadecanoyl ⇌ H+ + ocdca + Glycerophosphoglycerol  (cytosol_0)
   Genes: fig|6666666.963724.peg.3287

133. Lysophospholipase L2 (2-acylglycerophosphoglycerol, n-C18:0) (rxn08850_c0), EC 3.1.1.5
   H2O + 2-Acyl-sn-glycero-3-phosphoglycerol octadecanoyl ⇌ H+ + ocdca + Glycerophosphoglycerol  (cytosol_0)
   Genes: fig|6666666.963724.peg.3287

134. Lysophospholipase L1 (2-acylglycerophosphoglycerol, n-C14:1) (periplasm) (rxn08812_c0), EC 3.1.1.5
   H2O + 1-Acyl-sn-glycero-3-phosphoglycerol tetradec-7-enoyl ⇌ H+ + Glycerophosphoglycerol + tetradecenoate  (cytosol_0)
   Genes: fig|6666666.963724.peg.3287

135. Lysophospholipase L2 (2-acylglycerophosphoglycerol, n-C14:0) (rxn08846_c0), EC 3.1.1.5
   H2O + 2-Acyl-sn-glycero-3-phosphoglycerol tetradecanoyl ⇌ H+ + Glycerophosphoglycerol + Myristic acid  (cytosol_0)
   Genes: fig|6666666.963724.peg.3287

136. Lysophospholipase L2 (2-acylglycerophosphoglycerol, n-C18:1) (rxn08851_c0), EC 3.1.1.5
   H2O + 2-Acyl-sn-glycero-3-phosphoglycerol octadec-11-enoyl ⇌ H+ + Glycerophosphoglycerol + octadecenoate  (cytosol_0)
   Genes: fig|6666666.963724.peg.3287

137. Lysophospholipase L1 (2-acylglycerophosphoglycerol, n-C14:0) (periplasm) (rxn08811_c0), EC 3.1.1.5
   H2O + 1-Acyl-sn-glycero-3-phosphoglycerol tetradecanoyl ⇌ H+ + Glycerophosphoglycerol + Myristic acid  (cytosol_0)
   Genes: fig|6666666.963724.peg.3287

138. Lysophospholipase L1 (2-acylglycerophosphoglycerol, n-C18:1) (periplasm) (rxn08816_c0), EC 3.1.1.5
   H2O + 1-Acyl-sn-glycero-3-phosphoglycerol octadec-11-enoyl ⇌ H+ + Glycerophosphoglycerol + octadecenoate  (cytosol_0)
   Genes: fig|6666666.963724.peg.3287

139. Lysophospholipase L2 (2-acylglycerophosphoglycerol, n-C16:1) (rxn08849_c0), EC 3.1.1.5
   H2O + 2-Acyl-sn-glycero-3-phosphoglycerol hexadec-9-enoyl ⇌ H+ + Glycerophosphoglycerol + hexadecenoate  (cytosol_0)
   Genes: fig|6666666.963724.peg.3287

140. fatty-acid--CoA ligase (hexadecenoate), peroxisomal (rxn09450_c0)
   ATP + CoA + hexadecenoate → PPi + AMP + Hexadecenoyl-CoA  (cytosol_0)
   Genes: fig|6666666.963724.peg.4445

141. fatty-acid--CoA ligase (octadecenoate) (rxn09448_c0)
   ATP + CoA + octadecenoate → PPi + AMP + Octadecenoyl-CoA  (cytosol_0)
   Genes: fig|6666666.963724.peg.4445

142. 7-methyl-trans-oct-2-enoyl-ACP:NAD+ oxidoreductase (A-specific) (rxn05440_c0), EC 1.3.1.0
   NADH + H+ + 7-methyl-trans-oct-2-enoyl-ACP → NAD + 7-methyl-octanoyl-ACP  (cytosol_0)
   Genes: fig|6666666.963724.peg.4320

143. 7-methyl-octanoyl-ACP:malonyl-[acyl-carrier-protein] C-acyltransferase (decarboxylating) (rxn05392_c0), EC 2.3.1.0
   Malonyl-acyl-carrierprotein- + 7-methyl-octanoyl-ACP → CO2 + ACP + 9-methyl-3-oxo-decanoyl-ACP  (cytosol_0)
   Genes: fig|6666666.963724.peg.549 and fig|6666666.963724.peg.545

144. citrate hydroxymutase (rxn00973_c0), EC 4.2.1.3
   Citrate ⇌ Isocitrate  (cytosol_0)
   Genes: unknown gene and (fig|6666666.963724.peg.2468 or fig|6666666.963724.peg.4333) and unknown gene and fig|6666666.963724.peg.2468 and fig|6666666.963724.peg.4333

145. DNA replication (rxn13783_c0)
   → DNA replication  (cytosol_0)
   Genes: unknown gene and fig|6666666.963724.peg.3718 and fig|6666666.963724.peg.553 and unknown gene and fig|6666666.963724.peg.3297 and unknown gene and fig|6666666.963724.peg.3416 and fig|6666666.963724.peg.4836 and unknown gene and fig|6666666.963724.peg.3699 and unknown gene and fig|6666666.963724.peg.3383 and fig|6666666.963724.peg.3413 and fig|6666666.963724.peg.4337 and unknown genes and fig|6666666.963724.peg.3988 and fig|6666666.963724.peg.1385 and unknown gene and fig|6666666.963724.peg.3415 and unknown gene and fig|6666666.963724.peg.2526

146. ATP:guanidinoethyyl-methyl-phosphate phosphotransferase (rxn03046_c0), EC 2.7.3.7
   ATP + Guanidinoethyl methyl phosphate ⇌ ADP + H+ + N'-Phosphoguanidinoethyl methyl phosphate  (cytosol_0)
   Genes: fig|6666666.963724.peg.2770

147. Sulfate adenyltransferase (rxn09240_c0)
   H2O + ATP + GTP + Sulfate ⇌ Phosphate + PPi + GDP + H+ + APS  (cytosol_0)
   Genes: fig|6666666.963724.peg.1174 and fig|6666666.963724.peg.1175

148. AMP sulfite thioredoxin disulfide oxidoreductaseadenosine 5 phosphosulfate forming (rxn05256_c0), EC 1.8.4.10
   APS + trdrd → AMP + H+ + Sulfite + trdox  (cytosol_0)
   Genes: fig|6666666.963724.peg.1190 and unknown gene

149. O-Succinylbenzoyl-CoA 1,4-dihydroxy-2-naphthoate-lyase (rxn02898_c0), EC 4.1.3.36
   Succinylbenzoyl-CoA → CoA + 1-4-Dihydroxy-2-naphthoate  (cytosol_0)
   Genes: fig|6666666.963724.peg.3626

150. ATP:D-ribose-5-phosphate 1-phosphotransferase (rxn00771_c0), EC 2.7.1.18
   ATP + H+ + ribose-5-phosphate ⇌ ADP + Ribose 1,5-bisphosphate  (cytosol_0)
   Genes: fig|6666666.963724.peg.4373

151. succinate dehyrdogenase (rxn10126_c0)
   FADH2 + Ubiquinone-8 → FAD + H+ + Ubiquinol-8  (cytosol_0)
   Genes: (fig|6666666.963724.peg.1312 and fig|6666666.963724.peg.1313) or fig|6666666.963724.peg.1315 or fig|6666666.963724.peg.1314

152. rxn03463 (rxn03463_c0), EC 2.4.99.8
   CMP-N-acetylneuraminate + GT1a ⇌ CMP + H+ + GQ1  (cytosol_0)
   Genes: fig|6666666.963724.peg.3924

153. 15-methyl-trans-hexa-dec-2-enoyl-ACP:NAD+ oxidoreductase (A-specific) (rxn05444_c0), EC 1.3.1.0
   NADH + H+ + 15-methyl-trans-hexa-dec-2-enoyl-ACP → NAD + 15-methyl-hexa-decanoyl-ACP  (cytosol_0)
   Genes: fig|6666666.963724.peg.4320

154. ATP:nucleoside-phosphate phosphotransferase (rxn05814_c0), EC 2.7.4.4
   ATP + Nucleoside phosphate ⇌ ADP + NDP  (cytosol_0)
   Genes: fig|6666666.963724.peg.3759

155. Methyltransferase (rxn11944_c0), EC 2.1.1.-
   S-Adenosyl-L-methionine + Tetrahydropteroyltri-L-glutamate → S-Adenosyl-homocysteine + H+ + 5-Methyltetrahydropteroyltri-L-glutamate  (cytosol_0)
   Genes: fig|6666666.963724.peg.3283

156. S-Adenosyl-L-methionine:calmodulin-L-lysine N6-methyltransferase (rxn06570_c0), EC 2.1.1.60
   S-Adenosyl-L-methionine + Calmodulin L-lysine ⇌ S-Adenosyl-homocysteine + H+ + Calmodulin N6-methyl-L-lysine  (cytosol_0)
   Genes: fig|6666666.963724.peg.3722

157. S Adenosyl L methionine unsaturated phospholipid methyltransferase methenylating (rxn06372_c0), EC 2.1.1.16
   S-Adenosyl-L-methionine + Phospholipid olefinic fatty acid ⇌ S-Adenosyl-homocysteine + H+ + Phospholipid methylene fatty acid  (cytosol_0)
   Genes: fig|6666666.963724.peg.3277

158. diacylglycerol kinase (n-C14:1) (rxn08296_c0), EC 2.7.1.107
   ATP + 1,2-Diacyl-sn-glycerol ditetradec-7-enoyl ⇌ ADP + 1,2-ditetradec-7-enoyl-sn-glycerol 3-phosphate  (cytosol_0)
   Genes: fig|6666666.963724.peg.4855

159. CDP-diacylglycerol synthetase (n-C14:1) (rxn08308_c0), EC 2.7.7.41
   CTP + 1,2-ditetradec-7-enoyl-sn-glycerol 3-phosphate ⇌ PPi + H+ + CDP-1,2-ditetradec-7-enoylglycerol  (cytosol_0)
   Genes: fig|6666666.963724.peg.2517

160. CDP-Diacylglycerol pyrophostatase (n-C14:1) (rxn08201_c0), EC 3.6.1.26
   H2O + CDP-1,2-ditetradec-7-enoylglycerol → CMP + H+ + 1,2-ditetradec-7-enoyl-sn-glycerol 3-phosphate  (cytosol_0)
   Genes: fig|6666666.963724.peg.3351 or fig|6666666.963724.peg.3357

161. Phosphatidylserine syntase (n-C14:1) (rxn09207_c0), EC 2.7.8.8
   L-Serine + CDP-1,2-ditetradec-7-enoylglycerol → CMP + 2 H+ + phosphatidylserine ditetradec-7-enoyl  (cytosol_0)
   Genes: fig|6666666.963724.peg.768

162. Phosphatidylserine decarboxylase (n-C14:1) (rxn09199_c0), EC 4.1.1.65
   2 H+ + phosphatidylserine ditetradec-7-enoyl ⇌ CO2 + phosphatidylethanolamine ditetradec-7-enoyl  (cytosol_0)
   Genes: fig|6666666.963724.peg.3052

163. anteisoheptadecanoyl-Diacylglycerol kinase (rxn10254_c0), EC 2.7.1.107
   ATP + 1,2-Dianteisoheptadecanoyl-sn-glycerol ⇌ ADP + 1,2-dianteisoheptadecanoyl-sn-glycerol 3-phosphate  (cytosol_0)
   Genes: fig|6666666.963724.peg.4855

164. anteisoheptadecanoyl-phosphatidate cytidylyltransferase (rxn10221_c0), EC 2.7.7.41
   CTP + 1,2-dianteisoheptadecanoyl-sn-glycerol 3-phosphate ⇌ PPi + H+ + CDP-1,2-dianteisoheptadecanoylglycerol  (cytosol_0)
   Genes: fig|6666666.963724.peg.2517

165. anteisoheptadecanoyl-CDPdiacylglycerol-serine O-phosphatidyltransferase (rxn10227_c0), EC 2.7.8.8
   L-Serine + CDP-1,2-dianteisoheptadecanoylglycerol → CMP + 2 H+ + Dianteisoheptadecanoylphosphatidylserine  (cytosol_0)
   Genes: fig|6666666.963724.peg.768

166. anteisoheptadecanoyl-phosphatidylserine decarboxylase (rxn10233_c0), EC 4.1.1.65
   2 H+ + Dianteisoheptadecanoylphosphatidylserine ⇌ CO2 + Dianteisoheptadecanoylphosphatidylethanolamine  (cytosol_0)
   Genes: fig|6666666.963724.peg.3052

167. Formate:dihydrofolate ligase (ADP-forming) (rxn01604_c0), EC 6.3.4.17
   ATP + Formate + Dihydrofolate ⇌ ADP + Phosphate + 10-Formyldihydrofolate  (cytosol_0)
   Genes: fig|6666666.963724.peg.3958

168. 6-methyl-trans-oct-2-enoyl-ACP:NAD+ oxidoreductase (A-specific) (rxn05434_c0), EC 1.3.1.0
   NADH + H+ + 6-methyl-trans-oct-2-enoyl-ACP → NAD + 6-methyl-octanoyl-ACP  (cytosol_0)
   Genes: fig|6666666.963724.peg.4320

169. 6-methyl-octanoyl-ACP:malonyl-[acyl-carrier-protein] C-acyltransferase (decarboxylating) (rxn05367_c0), EC 2.3.1.0
   Malonyl-acyl-carrierprotein- + 6-methyl-octanoyl-ACP → CO2 + ACP + 8-methyl-3-oxo-decanoyl-ACP  (cytosol_0)
   Genes: fig|6666666.963724.peg.545 and fig|6666666.963724.peg.549

170. O3 acetyl L serine thiosulfate 2 amino 2 carboxyethyltransferase reducing L cysteine forming (rxn05733_c0), EC 2.5.1.47, 2.5.1.49
   H2S2O3 + O-Acetyl-L-serine + trdrd → Acetate + H+ + Sulfite + L-Cysteine + trdox  (cytosol_0)
   Genes: fig|6666666.963724.peg.2819

171. citrate oxaloacetate lyase forming acetate from the pro S carboxymethyl group of citrate (rxn00265_c0), EC 4.1.3.6
   Citrate ⇌ Acetate + Oxaloacetate  (cytosol_0)
   Genes: (fig|6666666.963724.peg.1413 or fig|6666666.963724.peg.319 or fig|6666666.963724.peg.2357) or (fig|6666666.963724.peg.2358 or fig|6666666.963724.peg.1414) or (fig|6666666.963724.peg.318 or fig|6666666.963724.peg.1412)

172. 4-Methylumbelliferyl-acetate acylhydrolase (rxn02892_c0), EC 3.1.1.56
   H2O + 4-Methylumbelliferyl acetate ⇌ Acetate + H+ + Hymecromone  (cytosol_0)
   Genes: fig|6666666.963724.peg.3995

173. 12-methyl-trans-tetra-dec-2-enoyl-ACP:NAD+ oxidoreductase (A-specific) (rxn05437_c0), EC 1.3.1.0
   NADH + H+ + 12-methyl-trans-tetra-dec-2-enoyl-ACP → NAD + 12-methyl-tetra-decanoyl-ACP  (cytosol_0)
   Genes: fig|6666666.963724.peg.4320

174. 12-methyl-tetra-decanoyl-ACP:malonyl-[acyl-carrier-protein] C-acyltransferase (decarboxylating) (rxn05379_c0), EC 2.3.1.0
   Malonyl-acyl-carrierprotein- + 12-methyl-tetra-decanoyl-ACP → CO2 + ACP + 14-methyl-3-oxo-hexa-decanoyl-ACP  (cytosol_0)
   Genes: fig|6666666.963724.peg.549 and fig|6666666.963724.peg.545

175. Spermidine acetyltransferase (N8) (rxn09265_c0), EC 2.3.1.57
   Acetyl-CoA + Spermidine → CoA + H+ + N8-Acetylspermidine  (cytosol_0)
   Genes: fig|6666666.963724.peg.2086

176. rxn03185 (rxn03185_c0), EC 2.4.99.8
   CMP-N-acetylneuraminate + GD1a ⇌ CMP + H+ + GT1b  (cytosol_0)
   Genes: fig|6666666.963724.peg.3924

177. rxn02687 (rxn02687_c0), EC 1.1.1.379, 1.2.1.-
   NAD + (R)-Mandelate ⇌ NADH + H+ + Benzoylformate  (cytosol_0)
   Genes: fig|6666666.963724.peg.995

178. ATP sedoheptulose 1 phosphotransferase (rxn02703_c0), EC 2.7.1.3
   ATP + Volemulose ⇌ ADP + Sedoheptulose 1-phosphate  (cytosol_0)
   Genes: fig|6666666.963724.peg.4778

179. reduced riboflavin NAD plus oxidoreductase (rxn08521_c0), EC 1.5.1.30, 1.5.1.41
   NADH + 2 H+ + Riboflavin ⇌ NAD + Reduced riboflavin  (cytosol_0)
   Genes: fig|6666666.963724.peg.4048

180. NAD kinase (dTTP) (rxn10060_c0), EC 2.7.1.23
   NAD + TTP ⇌ NADP + H+ + dTDP  (cytosol_0)
   Genes: fig|6666666.963724.peg.3676

181. methionyl aminopeptidase (rxn12638_c0)
   H2O + gly-pro-L → Glycine + L-Proline  (cytosol_0)
   Genes: fig|6666666.963724.peg.2510 or (fig|6666666.963724.peg.4155 or fig|6666666.963724.peg.1002) or fig|6666666.963724.peg.405 or (fig|6666666.963724.peg.1857 or fig|6666666.963724.peg.2924) or fig|6666666.963724.peg.833 or (fig|6666666.963724.peg.2924 or fig|6666666.963724.peg.1857)

182. FACOAL150(anteiso) (rxn05248_c0), EC 6.2.1.3
   ATP + CoA + fa4 → PPi + AMP + fa4coa  (cytosol_0)
   Genes: fig|6666666.963724.peg.4445

183. lactate oxidation (rxn08792_c0), EC 1.1.2.3
   L-Lactate + Ubiquinone-8 → Pyruvate + Ubiquinol-8  (cytosol_0)
   Genes: fig|6666666.963724.peg.1965

184. isopentadecanoyl-Diacylglycerol kinase (rxn10256_c0), EC 2.7.1.107
   ATP + 1,2-Diisopentadecanoyl-sn-glycerol ⇌ ADP + 1,2-diisopentadecanoyl-sn-glycerol 3-phosphate  (cytosol_0)
   Genes: fig|6666666.963724.peg.4855

185. isopentadecanoyl-phosphatidate cytidylyltransferase (rxn10223_c0), EC 2.7.7.41
   CTP + 1,2-diisopentadecanoyl-sn-glycerol 3-phosphate ⇌ PPi + H+ + CDP-1,2-diisopentadecanoylglycerol  (cytosol_0)
   Genes: fig|6666666.963724.peg.2517

186. isopentadecanoyl-CDPdiacylglycerol-serine O-phosphatidyltransferase (rxn10229_c0), EC 2.7.8.8
   L-Serine + CDP-1,2-diisopentadecanoylglycerol → CMP + 2 H+ + Diisopentadecanoylphosphatidylserine  (cytosol_0)
   Genes: fig|6666666.963724.peg.768

187. isopentadecanoyl-phosphatidylserine decarboxylase (rxn10235_c0), EC 4.1.1.65
   2 H+ + Diisopentadecanoylphosphatidylserine ⇌ CO2 + Diisopentadecanoylphosphatidylethanolamine  (cytosol_0)
   Genes: fig|6666666.963724.peg.3052

188. Biuret amidohydrolase (rxn03848_c0), EC 3.5.1.84
   H2O + H+ + Biuret ⇌ CO2 + NH3 + Urea  (cytosol_0)
   Genes: fig|6666666.963724.peg.3130

189. 8-methyl-trans-dec-2-enoyl-ACP:NAD+ oxidoreductase (A-specific) (rxn05435_c0), EC 1.3.1.0
   NADH + H+ + 8-methyl-trans-dec-2-enoyl-ACP → NAD + 8-methyl-decanoyl-ACP  (cytosol_0)
   Genes: fig|6666666.963724.peg.4320

190. 8-methyl-decanoyl-ACP:malonyl-[acyl-carrier-protein] C-acyltransferase (decarboxylating) (rxn05371_c0), EC 2.3.1.0
   Malonyl-acyl-carrierprotein- + 8-methyl-decanoyl-ACP → CO2 + ACP + 10-methyl-3-oxo-dodecanoyl-ACP  (cytosol_0)
   Genes: fig|6666666.963724.peg.545 and fig|6666666.963724.peg.549

191. D ribose aldose ketose isomerase (rxn00798_c0), EC 5.3.1.20
   D-Ribose ⇌ D-Ribulose  (cytosol_0)
   Genes: fig|6666666.963724.peg.4347

192. diacylglycerol kinase (n-C18:1) (rxn08300_c0), EC 2.7.1.107
   ATP + 1,2-Diacyl-sn-glycerol dioctadec-11-enoyl ⇌ ADP + 1,2-dioctadec-11-enoyl-sn-glycerol 3-phosphate  (cytosol_0)
   Genes: fig|6666666.963724.peg.4855

193. CDP-diacylglycerol synthetase (n-C18:1) (rxn08312_c0), EC 2.7.7.41
   CTP + 1,2-dioctadec-11-enoyl-sn-glycerol 3-phosphate ⇌ PPi + H+ + CDP-1,2-dioctadec-11-enoylglycerol  (cytosol_0)
   Genes: fig|6666666.963724.peg.2517

194. CDP-Diacylglycerol pyrophostatase (n-C18:1) (rxn08205_c0), EC 3.6.1.26
   H2O + CDP-1,2-dioctadec-11-enoylglycerol → CMP + H+ + 1,2-dioctadec-11-enoyl-sn-glycerol 3-phosphate  (cytosol_0)
   Genes: fig|6666666.963724.peg.3351 or fig|6666666.963724.peg.3357

195. Phosphatidylserine syntase (n-C18:1) (rxn09211_c0), EC 2.7.8.8
   L-Serine + CDP-1,2-dioctadec-11-enoylglycerol → CMP + 2 H+ + phosphatidylserine dioctadec-11-enoyl  (cytosol_0)
   Genes: fig|6666666.963724.peg.768

196. Phosphatidylserine decarboxylase (n-C18:1) (rxn09203_c0), EC 4.1.1.65
   2 H+ + phosphatidylserine dioctadec-11-enoyl ⇌ CO2 + phosphatidylethanolamine dioctadec-11-enoyl  (cytosol_0)
   Genes: fig|6666666.963724.peg.3052

197. diacylglycerol kinase (n-C16:0) (rxn08297_c0), EC 2.7.1.107
   ATP + 1,2-Diacyl-sn-glycerol dihexadecanoyl ⇌ ADP + 1,2-dihexadecanoyl-sn-glycerol 3-phosphate  (cytosol_0)
   Genes: fig|6666666.963724.peg.4855

198. CDP-diacylglycerol synthetase (n-C16:0) (rxn08309_c0), EC 2.7.7.41
   CTP + 1,2-dihexadecanoyl-sn-glycerol 3-phosphate ⇌ PPi + H+ + CDP-1,2-dihexadecanoylglycerol  (cytosol_0)
   Genes: fig|6666666.963724.peg.2517

199. CDP-Diacylglycerol pyrophostatase (n-C16:0) (rxn08202_c0), EC 3.6.1.26
   H2O + CDP-1,2-dihexadecanoylglycerol → CMP + H+ + 1,2-dihexadecanoyl-sn-glycerol 3-phosphate  (cytosol_0)
   Genes: fig|6666666.963724.peg.3351 or fig|6666666.963724.peg.3357

200. Phosphatidylserine syntase (n-C16:0) (rxn09208_c0), EC 2.7.8.8
   L-Serine + CDP-1,2-dihexadecanoylglycerol → CMP + 2 H+ + phosphatidylserine dihexadecanoyl  (cytosol_0)
   Genes: fig|6666666.963724.peg.768

201. Phosphatidylserine decarboxylase (n-C16:0) (rxn09200_c0), EC 4.1.1.65
   2 H+ + phosphatidylserine dihexadecanoyl ⇌ CO2 + phosphatidylethanolamine dihexadecanoyl  (cytosol_0)
   Genes: fig|6666666.963724.peg.3052

202. 14-methyl-trans-pentadec-2-enoyl-ACP:NAD+ oxidoreductase (A-specific) (rxn05450_c0), EC 1.3.1.0
   NADH + H+ + 14-methyl-trans-pentadec-2-enoyl-ACP → NAD + 14-methyl-pentadecanoyl-ACP  (cytosol_0)
   Genes: fig|6666666.963724.peg.4320

203. 13-methyl-trans-tetra-dec-2-enoyl-ACP:NAD+ oxidoreductase (A-specific) (rxn05443_c0), EC 1.3.1.0
   NADH + H+ + 13-methyl-trans-tetra-dec-2-enoyl-ACP → NAD + 13-methyl-tetra-decanoyl-ACP  (cytosol_0)
   Genes: fig|6666666.963724.peg.4320

204. 13-methyl-tetra-decanoyl-ACP:malonyl-[acyl-carrier-protein] C-acyltransferase (decarboxylating) (rxn05404_c0), EC 2.3.1.0
   Malonyl-acyl-carrierprotein- + 13-methyl-tetra-decanoyl-ACP → CO2 + ACP + 15-methyl-3-oxo-hexa-decanoyl-ACP  (cytosol_0)
   Genes: fig|6666666.963724.peg.549 and fig|6666666.963724.peg.545

205. Undecaprenyl-diphospho-N-acetylmuramoyl-(N-acetylglucosamine)- (rxn03406_c0), EC 6.3.1.2
   ATP + NH3 + Undecaprenyl-diphospho-N-acetylmuramoyl-(N-acetylglucosamine)-L-alanyl-D-glutamyl-L-lysyl-D-alanyl-D-alanine → ADP + Phosphate + H+ + Undecaprenyl-diphospho-N-acetylmuramoyl-(N-acetylglucosamine)-L-alanyl-D-glutaminyl-L-lysyl-D-alanyl-D-alanine  (cytosol_0)
   Genes: fig|6666666.963724.peg.61

206. 10-methyl-trans-undec-2-enoyl-ACP:NAD+ oxidoreductase (A-specific) (rxn05448_c0), EC 1.3.1.0
   NADH + H+ + 10-methyl-trans-undec-2-enoyl-ACP → NAD + 10-methyl-undecanoyl-ACP  (cytosol_0)
   Genes: fig|6666666.963724.peg.4320

207. 10-methyl-undecanoyl-ACP:malonyl-[acyl-carrier-protein] C-acyltransferase (decarboxylating) (rxn05425_c0), EC 2.3.1.0
   Malonyl-acyl-carrierprotein- + 10-methyl-undecanoyl-ACP → CO2 + ACP + 12-methyl-3-oxo-tridecanoyl-ACP  (cytosol_0)
   Genes: fig|6666666.963724.peg.545 and fig|6666666.963724.peg.549

208. 6-methyl-trans-hept-2-enoyl-ACP:NAD+ oxidoreductase (A-specific) (rxn05446_c0), EC 1.3.1.0
   NADH + H+ + 6-methyl-trans-hept-2-enoyl-ACP → NAD + 6-methyl-heptanoyl-ACP  (cytosol_0)
   Genes: fig|6666666.963724.peg.4320

209. 6-methyl-heptanoyl-ACP:malonyl-[acyl-carrier-protein] C-acyltransferase (decarboxylating) (rxn05417_c0), EC 2.3.1.0
   Malonyl-acyl-carrierprotein- + 6-methyl-heptanoyl-ACP → CO2 + ACP + 8-methyl-3-oxo-nonanoyl-ACP  (cytosol_0)
   Genes: fig|6666666.963724.peg.545 and fig|6666666.963724.peg.549

210. guanylate kinase (GMP:dATP) (rxn09562_c0)
   H+ + dATP + GMP ⇌ GDP + dADP  (cytosol_0)
   Genes: fig|6666666.963724.peg.3759

211. rxn03282 (rxn03282_c0), EC 1.1.1.1
   NAD + 5beta-Cholestane-3alpha,7alpha,26-triol ⇌ NADH + H+ + 3alpha,7alpha-Dihydroxy-5beta-cholestan-26-al  (cytosol_0)
   Genes: fig|6666666.963724.peg.4372 or fig|6666666.963724.peg.2591 or fig|6666666.963724.peg.4147

212. RNA transcription (rxn13784_c0)
   → RNA transcription  (cytosol_0)
   Genes: fig|6666666.963724.peg.3418 and unknown genes and fig|6666666.963724.peg.3235 and fig|6666666.963724.peg.787 and fig|6666666.963724.peg.2870 and fig|6666666.963724.peg.3236 and fig|6666666.963724.peg.2343 and fig|6666666.963724.peg.2271 and fig|6666666.963724.peg.3138

213. 3-Phospho-D-erythronate hydro-lyase (rxn02936_c0), EC 4.2.1.11
   3-Phospho-D-erythronate ⇌ H2O + Phosphoenol-4-deoxy-3-tetrulosonate  (cytosol_0)
   Genes: fig|6666666.963724.peg.3627

214. 3-deoxy-D-manno-octulosonic acid transferase III (LPS core biosynthesis) (rxn08954_c0)
   CMP-KDO + phospho-heptosyl-phospho-heptosyl-heptosyl-kdo2-lipidA ⇌ CMP + H+ + kdo-phospho-heptosyl-phospho-heptosyl-heptosyl-kdo2-lipidA  (cytosol_0)
   Genes: fig|6666666.963724.peg.1943

215. glucosyltransferase I (LPS core synthesis) (rxn08618_c0)
   UDP-glucose + inner core oligosaccharide lipid A ⇌ UDP + 4 H+ + glucosyl-inner core oligosaccharide lipid A  (cytosol_0)
   Genes: fig|6666666.963724.peg.938 or fig|6666666.963724.peg.1936

216. galactosyltransferase I (LPS core synthesis) (rxn08583_c0)
   UDP-glucose + glucosyl-inner core oligosaccharide lipid A ⇌ UDP + galactosyl-glucosyl-inner core oligosaccharide lipid A  (cytosol_0)
   Genes: fig|6666666.963724.peg.1939

217. N-Methylhexanamide amidohydrolase (rxn02584_c0), EC 3.5.1.39
   H2O + N-Methylhexanamide ⇌ Methanamine + Hexanoate  (cytosol_0)
   Genes: fig|6666666.963724.peg.1066

218. aldehyde dehydrogenase (aminoacetaldehyde, NAD) (rxn05735_c0)
   H2O + NAD + Aminoacetaldehyde → NADH + Glycine + 2 H+  (cytosol_0)
   Genes: fig|6666666.963724.peg.1641

219. Acetyl-CoA:maltose O-acetyltransferase (rxn01133_c0), EC 2.3.1.79
   Acetyl-CoA + Maltose → CoA + Acetyl-maltose  (cytosol_0)
   Genes: fig|6666666.963724.peg.3975

220. aminopeptidase (rxn12643_c0), EC 3.4.13.18
   H2O + Ala-Leu → L-Alanine + L-Leucine  (cytosol_0)
   Genes: fig|6666666.963724.peg.2510 or (fig|6666666.963724.peg.1002 or fig|6666666.963724.peg.4155) or fig|6666666.963724.peg.405 or (fig|6666666.963724.peg.1857 or fig|6666666.963724.peg.2924) or fig|6666666.963724.peg.833 or (fig|6666666.963724.peg.1857 or fig|6666666.963724.peg.2924)

221. 3',5'-Cyclic-nucleotide 5'-nucleotidohydrolase (rxn02334_c0), EC 3.1.4.17
   H2O + 3',5'-Cyclic nucleotide ⇌ Nucleoside 5'-phosphate  (cytosol_0)
   Genes: fig|6666666.963724.peg.1581

222. Secondary_alcohol:NAD+ oxidoreductase (rxn05872_c0), EC 1.1.1.1
   NAD + Secondary alcohol ⇌ NADH + H+ + Ketone  (cytosol_0)
   Genes: fig|6666666.963724.peg.4147 or fig|6666666.963724.peg.2591 or fig|6666666.963724.peg.4372

223. FACOAL170(anteiso) (rxn05251_c0), EC 6.2.1.3
   ATP + CoA + fa12 → PPi + AMP + fa12coa  (cytosol_0)
   Genes: fig|6666666.963724.peg.4445

224. Protein biosynthesis (rxn13782_c0)
   → Protein biosynthesis  (cytosol_0)
   Genes: fig|6666666.963724.peg.543 and fig|6666666.963724.peg.1931 and fig|6666666.963724.peg.1930 and fig|6666666.963724.peg.3141 and fig|6666666.963724.peg.4500 and fig|6666666.963724.peg.4157 and fig|6666666.963724.peg.2009 and fig|6666666.963724.peg.4503 and fig|6666666.963724.peg.697 and fig|6666666.963724.peg.328 and fig|6666666.963724.peg.3146 and fig|6666666.963724.peg.324 and fig|6666666.963724.peg.330 and fig|6666666.963724.peg.3754 and fig|6666666.963724.peg.3140 and fig|6666666.963724.peg.3007 and (fig|6666666.963724.peg.942 or fig|6666666.963724.peg.2918) and fig|6666666.963724.peg.2511 and fig|6666666.963724.peg.4497 and fig|6666666.963724.peg.2831 and unknown gene and fig|6666666.963724.peg.3417 and unknown gene and fig|6666666.963724.peg.1383 and fig|6666666.963724.peg.329 and fig|6666666.963724.peg.696 and fig|6666666.963724.peg.2269 and (fig|6666666.963724.peg.398 or fig|6666666.963724.peg.397) and fig|6666666.963724.peg.1715 and fig|6666666.963724.peg.4498 and fig|6666666.963724.peg.2339 and fig|6666666.963724.peg.3139 and fig|6666666.963724.peg.3131 and fig|6666666.963724.peg.4505 and fig|6666666.963724.peg.692 and fig|6666666.963724.peg.4501 and fig|6666666.963724.peg.2531 and fig|6666666.963724.peg.1063 and fig|6666666.963724.peg.326 and fig|6666666.963724.peg.694 and unknown gene and fig|6666666.963724.peg.227 and fig|6666666.963724.peg.327 and fig|6666666.963724.peg.4504 and (fig|6666666.963724.peg.3384 or fig|6666666.963724.peg.3972) and fig|6666666.963724.peg.4506 and fig|6666666.963724.peg.4043 and fig|6666666.963724.peg.4090 and fig|6666666.963724.peg.4091 and fig|6666666.963724.peg.3008 and fig|6666666.963724.peg.2198 and fig|6666666.963724.peg.1450 and fig|6666666.963724.peg.3137 and fig|6666666.963724.peg.228 and fig|6666666.963724.peg.1526 and fig|6666666.963724.peg.1917 and fig|6666666.963724.peg.3144 and fig|6666666.963724.peg.4499 and fig|6666666.963724.peg.108 and unknown gene and fig|6666666.963724.peg.3685 and fig|6666666.963724.peg.1459 and unknown gene and fig|6666666.963724.peg.3753 and fig|6666666.963724.peg.4502 and fig|6666666.963724.peg.3232 and fig|6666666.963724.peg.3597 and fig|6666666.963724.peg.325 and fig|6666666.963724.peg.2008 and (fig|6666666.963724.peg.3973 or fig|6666666.963724.peg.3142) and (fig|6666666.963724.peg.3147 or fig|6666666.963724.peg.4496) and fig|6666666.963724.peg.3233 and fig|6666666.963724.peg.3682 and fig|6666666.963724.peg.3010 and fig|6666666.963724.peg.3145 and fig|6666666.963724.peg.3595 and fig|6666666.963724.peg.695